Model Exported from COBRA Toolbox (emilpaulitz/PCM), a genome-scale metabolic model of an organism or community that the file does not name: subsystems with one or two reactions (part 1 of 2)

1. L-glutamate:ferredoxin oxidoreductase (transaminating), EC 1.4.7.1
   alpha-Ketoglutarate, 2-Oxoglutarate + Glutamine + 2 H+, proton + 2 Reduced ferredoxin => 2 Glutamate + 2 Oxidized ferredoxin  (chloroplast)
   Genes: ATAre_2_2G40050 or ATAre_2_5G13040 or ATAre_2_5G51770
Subsystem: MetaCyc:L-glutamate biosynthesis V

1. L-glutamate:ferredoxin oxidoreductase (transaminating), EC 1.4.7.1
   alpha-Ketoglutarate, 2-Oxoglutarate + Glutamine + 2 H+, proton + 2 Reduced ferredoxin => 2 Glutamate + 2 Oxidized ferredoxin  (chloroplast)
   Genes: ATAre_2_2G40050 or ATAre_2_5G13040 or ATAre_2_5G51770
2. Gln synthetase, EC 6.3.1.2
   Adenosine 5-triphosphate + Ammonia + Glutamate => Adenosine 5-diphosphate + Orthophosphate + Glutamine + H+, proton  (chloroplast)
   Genes: ATAre_2_5G35720
Subsystem: MetaCyc:ammonia assimilation cycle II

1. L-glutamate:ferredoxin oxidoreductase (transaminating), EC 1.4.7.1
   alpha-Ketoglutarate, 2-Oxoglutarate + Glutamine + 2 H+, proton + 2 Reduced ferredoxin => 2 Glutamate + 2 Oxidized ferredoxin  (chloroplast)
   Genes: ATAre_2_2G40050 or ATAre_2_5G13040 or ATAre_2_5G51770
2. Gln synthetase, EC 6.3.1.2
   Adenosine 5-triphosphate + Ammonia + Glutamate => Adenosine 5-diphosphate + Orthophosphate + Glutamine + H+, proton  (chloroplast)
   Genes: ATAre_2_5G35720
Subsystem: MetaCyc:glutamate-glutamine shuttle

1. L-glutamate:NAD+ oxidoreductase (transaminating), EC 1.4.1.14
   NADH + alpha-Ketoglutarate, 2-Oxoglutarate + Glutamine + H+, proton => NAD+ + 2 Glutamate  (chloroplast)
   Genes: ATAre_2_5G51770
Subsystem: MetaCyc:L-glutamate biosynthesis IV

1. L-glutamate:NAD+ oxidoreductase (transaminating), EC 1.4.1.14
   NADH + alpha-Ketoglutarate, 2-Oxoglutarate + Glutamine + H+, proton => NAD+ + 2 Glutamate  (chloroplast)
   Genes: ATAre_2_5G51770
2. Gln synthetase, EC 6.3.1.2
   Adenosine 5-triphosphate + Ammonia + Glutamate => Adenosine 5-diphosphate + Orthophosphate + Glutamine + H+, proton  (chloroplast)
   Genes: ATAre_2_5G35720
Subsystem: MetaCyc:ammonia assimilation cycle I

1. glutathione:NADP+ oxidoreductase, EC 1.8.1.7
   NADPH + H+, proton + Glutathione disulfide => NADP+ + 2 Glutathione  (chloroplast)
   Genes: ATAre_2_3G49820
2. glutathione:hydrogen-peroxide oxidoreductase, EC 1.11.1.9
   Hydrogen peroxide + 2 Glutathione => 2 H2O, water + Glutathione disulfide  (chloroplast)
   Genes: At4g31870
   Note: Imported from aragem model, gpr from Uniprot
Subsystem: MetaCyc:glutathione-peroxide redox reactions

1. ATP:UMP phosphotransferase, EC 2.7.4.14, 2.7.4.22
   Adenosine 5-triphosphate + Uridine 5-phosphate <=> Adenosine 5-diphosphate + Uridine diphosphate  (chloroplast)
   Genes: At3g18680
2. ATP:UDP phosphotransferase, EC 2.7.4.6
   Adenosine 5-triphosphate + Uridine diphosphate => Adenosine 5-diphosphate + Uridine triphosphate  (chloroplast)
   Genes: ATAre_2_5G61400
Subsystem: MetaCyc:UTP and CTP de novo biosynthesis

1. L-serine ammonia-lyase, EC 4.3.1.19, 4.3.1.17
   Serine => Ammonia + Pyruvate  (chloroplast)
   Genes: ATAre_2_3G18800
Subsystem: MetaCyc:glycine degradation

1. acetaldehyde:NAD+ oxidoreductase, EC 1.2.1.3, 1.2.1.5
   H2O, water + NAD+ + Acetaldehyde => NADH + Acetate + 2 H+, proton  (chloroplast)
   Genes: At4g34240
   Note: Imported from aragem model, gpr from Uniprot
2. Acetate:CoA ligase (AMP-forming), EC 6.2.1.1
   Adenosine 5-triphosphate + CoA + Acetate => Diphosphate, Pyrophosphate + Adenosine 5-monophosphate + [FA0705] CoA 2:0 [Acetyl coenzyme A]  (chloroplast)
Subsystem: MetaCyc:ethanol degradation II

1. L-glutamine amidohydrolase, EC 1.4.7.1, 2.6.1.85, 6.3.4.2, 6.3.5.5
   H2O, water + Glutamine => Ammonia + Glutamate  (chloroplast)
   Genes: ATAre_2_2G28020 or ATAre_2_2G40050 or ATAre_2_5G13040 or ATAre_2_5G51770
Subsystem: MetaCyc:L-glutamine degradation I

1. superoxide:superoxide oxidoreductase, EC 1.15.1.1
   2 H+, proton + 2 Superoxide <=> O2, oxygen + Hydrogen peroxide  (chloroplast)
   Genes: ATAre_2_2G27340
2. hydrogen-peroxide:hydrogen-peroxide oxidoreductase, EC 1.11.1.21, 1.11.1.6
   2 Hydrogen peroxide => 2 H2O, water + O2, oxygen  (chloroplast)
   Note: Imported from aragem model, gpr from Uniprot
Subsystem: MetaCyc:superoxide radicals degradation

1. (S)-malate:NAD+ oxidoreductase, EC 1.1.1.37
   NAD+ + Malate <=> NADH + Oxaloacetate + H+, proton  (chloroplast)
   Genes: ATAre_2_3G42910
Subsystem: MetaCyc:malate-oxaloacetate shuttle I

1. (S)-malate:NAD+ oxidoreductase, EC 1.1.1.37
   NAD+ + Malate <=> NADH + Oxaloacetate + H+, proton  (chloroplast)
   Genes: ATAre_2_3G42910
2. (S)-malate:NADP+ oxidoreductase, EC 1.1.1.82
   NADP+ + Malate <=> NADPH + Oxaloacetate + H+, proton  (chloroplast)
   Genes: ATAre_2_5G56540
Subsystem: MetaCyc:malate-oxaloacetate shuttle II

1. L-Aspartate:2-oxoglutarate aminotransferase, EC 2.6.1.1
   alpha-Ketoglutarate, 2-Oxoglutarate + Aspartate <=> Glutamate + Oxaloacetate  (chloroplast)
   Genes: ATAre_2_2G21970 or ATAre_2_4G38760
Subsystem: MetaCyc:L-aspartate biosynthesis

1. L-Aspartate:2-oxoglutarate aminotransferase, EC 2.6.1.1
   alpha-Ketoglutarate, 2-Oxoglutarate + Aspartate <=> Glutamate + Oxaloacetate  (chloroplast)
   Genes: ATAre_2_2G21970 or ATAre_2_4G38760
Subsystem: MetaCyc:L-aspartate degradation I

1. ATP:L-aspartate 4-phosphotransferase, EC 2.7.2.4
   Adenosine 5-triphosphate + Aspartate => Adenosine 5-diphosphate + Aspartyl-4-phosphate  (chloroplast)
   Genes: ATAre_2_1G37740 or ATAre_2_3G11100 or ATAre_2_4G27040 or ATAre_2_5G21070
2. L-Aspartate-4-semialdehyde:NADP+ oxidoreductase (phosphorylating), EC 1.2.1.11
   NADP+ + Orthophosphate + Aspartate 4-semialdehyde <=> NADPH + H+, proton + Aspartyl-4-phosphate  (chloroplast)
Subsystem: MetaCyc:L-homoserine biosynthesis

1. ATP:CMP phosphotransferase, EC 2.7.4.14, 2.7.4.25
   Adenosine 5-triphosphate + Cytidine 5-monophosphate <=> Adenosine 5-diphosphate + CDP  (chloroplast)
   Note: Imported from aragem model, gpr from Uniprot
2. ATP:CDP phosphotransferase, EC 2.7.4.6
   Adenosine 5-triphosphate + CDP => Adenosine 5-diphosphate + Cytidine triphosphate  (chloroplast)
   Genes: ATAre_2_5G61400
Subsystem: MetaCyc:CMP phosphorylation

1. L-Phenylalanine:2-oxoglutarate aminotransferase, EC 2.6.1.1, 2.6.1.9
   alpha-Ketoglutarate, 2-Oxoglutarate + Phenylalanine <=> Glutamate + Phenylpyruvate  (chloroplast)
   Genes: ATAre_2_2G21970 or ATAre_2_4G38760
Subsystem: MetaCyc:L-phenylalanine degradation III

1. D-glucose-6-phosphate:NADP+ 1-oxidoreductase, EC 1.1.1.49
   NADP+ + D-Glucose 6-phosphate => NADPH + 3 H+, proton + Glucono-delta-lactone-6-phosphate  (chloroplast)
   Genes: ATAre_2_1G18160 or ATAre_2_1G32340 or ATAre_2_5G20900 or ATAre_2_5G35850
2. 6-Phosphogluconolactonase, EC 3.1.1.31
   H2O, water + Glucono-delta-lactone-6-phosphate => H+, proton + 6-Phospho-D-gluconate  (chloroplast)
   Genes: ATAre_2_5G31080
Subsystem: MetaCyc:pentose phosphate pathway (oxidative branch) I

1. sn-Glycerol-3-phosphate:NAD+ 2-oxidoreductase, EC 1.1.1.8
   NADH + H+, proton + glycerone phosphate => NAD+ + sn-Glycerol 3-phosphate  (chloroplast)
Subsystem: MetaCyc:glycerol-3-phosphate shuttle

1. L-glutamate:L-cysteine gamma-ligase (ADP-forming), EC 6.3.2.2
   Adenosine 5-triphosphate + Glutamate + Cysteine => Adenosine 5-diphosphate + Orthophosphate + gamma-L-Glutamyl-L-cysteine  (chloroplast)
   Genes: ATAre_2_4G29980
2. gamma-L-glutamyl-L-cysteine:glycine ligase (ADP-forming), EC 6.3.2.3
   Adenosine 5-triphosphate + Glycine + gamma-L-Glutamyl-L-cysteine => Adenosine 5-diphosphate + Orthophosphate + Glutathione + 2 H+, proton  (chloroplast)
   Genes: At5g27380
   Note: Imported from aragem model, gpr from Uniprot
Subsystem: MetaCyc:glutathione biosynthesis

1. O3-acetyl-L-serine:hydrogen-sulfide 2-amino-2-carboxyethyltransferase;, EC 2.5.1.47
   Hydrosulfide + O-Acetyl-L-serine => Acetate + Cysteine  (chloroplast)
   Genes: ATAre_2_2G42570
Subsystem: MetaCyc:L-cysteine biosynthesis I

1. L-Leucine:2-oxoglutarate aminotransferase, EC 2.6.1.42
   alpha-Ketoglutarate, 2-Oxoglutarate + L-Leucine <=> Glutamate + 4-Methyl-2-oxopentanoate  (chloroplast)
   Genes: ATAre_2_3G45000
Subsystem: MetaCyc:L-leucine degradation I

1. isopentenyl-diphosphate Delta3-Delta2-isomerase, EC 5.3.3.2
   [PR0101] Isopentenyl_diphosphate <=> Dimethylallyl_diphosphate  (chloroplast)
   Genes: ATAre_2_3G11870 or ATAre_2_5G24020
Subsystem: MetaCyc:mevalonate pathway I (eukaryotes and bacteria)

1. ATP:dADP phosphotransferase, EC 2.7.4.6
   Adenosine 5-triphosphate + dADP => Adenosine 5-diphosphate + dATP  (chloroplast)
   Genes: ATAre_2_5G61400
Subsystem: MetaCyc:adenosine deoxyribonucleotides de novo biosynthesis I

1. ATP:dADP phosphotransferase, EC 2.7.4.6
   Adenosine 5-triphosphate + dADP => Adenosine 5-diphosphate + dATP  (chloroplast)
   Genes: ATAre_2_5G61400
2. ATP:dGDP phosphotransferase, EC 2.7.4.6
   Adenosine 5-triphosphate + H+, proton + dGDP => Adenosine 5-diphosphate + dGTP  (chloroplast)
   Genes: At4g11010 or At4g23900 or At5g63310
Subsystem: MetaCyc:purine deoxyribonucleosides salvage

1. Ferredoxin:NADP+ oxidoreductase, EC 1.18.1.2
   NADP+ + H+, proton + 2 Reduced ferredoxin <=> NADPH + 2 Oxidized ferredoxin  (chloroplast)
   Genes: ATAre_2_1G28380 and ATAre_2_5G64340
Subsystem: MetaCyc:photosynthesis light reactions I (plastocyanin)

1. L-Valine:2-oxoglutarate aminotransferase, EC 2.6.1.42
   alpha-Ketoglutarate, 2-Oxoglutarate + L-Valine <=> Glutamate + 3-Methyl-2-oxobutanoate  (chloroplast)
   Genes: ATAre_2_3G45000
Subsystem: MetaCyc:L-valine degradation I

1. prephenate hydro-lyase (decarboxylating; phenylpyruvate-forming), EC 4.2.1.91, 4.2.1.51
   H+, proton + Prephenate <=> H2O, water + CO2, carbon dioxide + Phenylpyruvate  (chloroplast)
   Genes: ATAre_2_1G17040 or ATAre_2_2G27000 or ATAre_2_3G16870 or ATAre_2_5G29260
Subsystem: MetaCyc:L-phenylalanine biosynthesis III (cytosolic, plants)

1. ATP:carbamate phosphotransferase, EC 6.3.5.5
   Adenosine 5-triphosphate + Carbamate <=> Adenosine 5-diphosphate + H+, proton + Carbamoyl phosphate  (chloroplast)
   Genes: ATAre_2_1G36470 or ATAre_2_3G36640
2. Carbamoyl-phosphate:L-ornithine carbamoyltransferase, EC 2.1.3.3
   L-Ornithine + Carbamoyl phosphate <=> Orthophosphate + L-Citrulline  (chloroplast)
   Genes: ATAre_2_1G67110
Subsystem: MetaCyc:L-citrulline degradation

1. H-Ser kinase, EC 2.7.1.39
   Adenosine 5-triphosphate + Homoserine => Adenosine 5-diphosphate + H+, proton + O-Phosphohomoserine  (chloroplast)
   Genes: ATAre_2_2G17340
2. O-phospho-L-homoserine phosphate-lyase (adding water;L-threonine-forming), EC 4.2.3.1
   H2O, water + O-Phosphohomoserine => Orthophosphate + L-Threonine  (chloroplast)
   Genes: ATAre_2_1G64710 or ATAre_2_4G36700
Subsystem: MetaCyc:L-threonine biosynthesis

1. 3-Phospho-D-glycerate:NAD+ 2-oxidoreductase, EC 1.1.1.95
   NAD+ + 3-Phosphoglycerate <=> NADH + H+, proton + 3-Phosphohydroxypyruvate  (chloroplast)
   Genes: ATAre_2_1G26330 or ATAre_2_3G28570 or ATAre_2_4G41120
2. 3-Phosphoserine:2-oxoglutarate aminotransferase, EC 2.6.1.52
   alpha-Ketoglutarate, 2-Oxoglutarate + O-Phosphoserine <=> Glutamate + 3-Phosphohydroxypyruvate  (chloroplast)
   Genes: ATAre_2_2G17660 or ATAre_2_4G42520
Subsystem: MetaCyc:L-serine biosynthesis I

1. malonyl-CoA:[acyl-carrier-protein] S-malonyltransferase, EC 2.3.1.39, 2.3.1.85, 2.3.1.86, 2.3.1.-
   [FA0705] CoA 3:1;O2 [Malonyl-Coenzyme A] + holo-[acyl-carrier-protein] <=> CoA + Malonyl-acyl-carrier-protein  (chloroplast)
   Genes: ATAre_2_2G29150
Subsystem: Fatty acid metabolism

1. Phosphoenolpyruvate:D-erythrose-4-phosphate C-(1-carboxyvinyl)transferase (phosphate hydrolysing, 2-carboxy-2-oxoethyl-forming), EC 2.5.1.54
   H2O, water + Phosphoenolpyruvate + Erythrose 4-phosphate <=> Orthophosphate + 3-Deoxy-D-arabino-heptulosonate-7-phosphate  (chloroplast)
   Genes: ATAre_2_1G30620 or ATAre_2_4G40350 or ATAre_2_4G46790
2. 2-Dehydro-3-deoxy-D-arabino-heptonate 7-phosphate phosphate-lyase (cyclyzing), EC 4.2.3.4
   3-Deoxy-D-arabino-heptulosonate-7-phosphate => Orthophosphate + 3-Dehydroquinate  (chloroplast)
   Genes: ATAre_2_5G64270
Subsystem: MetaCyc:3-dehydroquinate biosynthesis I

1. L-Isoleucine:2-oxoglutarate aminotransferase, EC 2.6.1.42
   alpha-Ketoglutarate, 2-Oxoglutarate + H+, proton + L-Isoleucine <=> Glutamate + (S)-3-Methyl-2-oxopentanoic acid  (chloroplast)
   Genes: ATAre_2_3G45000
Subsystem: MetaCyc:L-isoleucine degradation I

1. alpha-D-Glucose 6-phosphate ketol-isomerase, EC 5.3.1.9
   alpha-D-Glucose 6-phosphate <=> D-Fructose 6-phosphate  (chloroplast)
   Genes: ATAre_2_4G31440
Subsystem: MetaCyc:UDP-N-acetyl-D-glucosamine biosynthesis II

1. alpha-D-Glucose 6-phosphate ketol-isomerase, EC 5.3.1.9
   alpha-D-Glucose 6-phosphate <=> D-Fructose 6-phosphate  (chloroplast)
   Genes: ATAre_2_4G31440
Subsystem: MetaCyc:sucrose degradation III (sucrose invertase)

1. 3-dehydroquinate hydro-lyase, EC 4.2.1.10
   3-Dehydroquinate <=> H2O, water + 3-Dehydroshikimate  (chloroplast)
   Genes: ATAre_2_3G15510
Subsystem: MetaCyc:gallate biosynthesis

1. (spontaneous)
   L-glutamic <=> H2O, water + H+, proton + (S)-1-pyrroline-5-carboxylate  (chloroplast)
Subsystem: MetaCyc:L-proline biosynthesis I (from L-glutamate)

1. (spontaneous)
   L-glutamic <=> H2O, water + H+, proton + (S)-1-pyrroline-5-carboxylate  (chloroplast)
2. L-ornithine:2-oxo-acid aminotransferase, EC 2.6.1.13
   alpha-Ketoglutarate, 2-Oxoglutarate + L-Ornithine + H+, proton <=> Glutamate + L-glutamic  (chloroplast)
   Note: Evidence and GPR from Uniprot or BRENDA
Subsystem: MetaCyc:L-proline biosynthesis III (from L-ornithine)

1. (spontaneous)
   L-glutamic <=> H2O, water + H+, proton + (S)-1-pyrroline-5-carboxylate  (chloroplast)
Subsystem: MetaCyc:L-proline degradation I

1. O3-Acetyl-L-serine acetate-lyase (adding hydrogen sulfide), EC 2.5.1.47
   O-Acetyl-L-serine + Hydrogen selenide => Acetate + H+, proton + L-Selenocysteine  (chloroplast)
   Genes: ATAre_2_2G42570
2. selenocystathionine L-homocysteine-lyase (deaminating), EC 4.4.1.13
   H2O, water + L-Selenocystathionine => Ammonia + Pyruvate + Selenohomocysteine  (chloroplast)
   Genes: At3g57050
Subsystem: MetaCyc:seleno-amino acid biosynthesis (plants)

1. carotenoid beta-end group lyase (decyclizing), EC 5.5.1.19
   Lycopene => gamma-carotene  (chloroplast)
2. carotenoid beta-end group lyase (decyclizing), EC 5.5.1.19
   gamma-carotene => beta-Carotene  (chloroplast)
Subsystem: MetaCyc:beta-carotene biosynthesis

1. zeaxanthin,NADH:oxygen oxidoreductase, EC 1.14.15.21
   O2, oxygen + 2 H+, proton + 2 Reduced ferredoxin + Zeaxanthin => H2O, water + 2 Oxidized ferredoxin + Antheraxanthin  (chloroplast)
   Genes: ATAre_2_5G65190
2. zeaxanthin,NADH:oxygen oxidoreductase, EC 1.14.15.21
   O2, oxygen + 2 H+, proton + 2 Reduced ferredoxin + Antheraxanthin => H2O, water + 2 Oxidized ferredoxin + Violaxanthin  (chloroplast)
   Genes: ATAre_2_5G65190
Subsystem: MetaCyc:violaxanthin, antheraxanthin and zeaxanthin interconversion

1. violaxanthin-neoxanthin isomerase (epoxide-opening), EC 5.3.99.9
   Violaxanthin <=> neoxanthin  (chloroplast)
2. rxn04758, EC 1.14.15.24
   neoxanthin <=> 9'-cis-Neoxanthin  (chloroplast)
   Genes: ATAre_2_4G32520 or ATAre_2_5G50920
Subsystem: MetaCyc:neoxanthin biosynthesis

1. 9'-cis-Neoxanthin:9-cis-epoxycarotenoid dioxygenase, EC 1.13.11.51
   O2, oxygen + 9'-cis-Neoxanthin <=> Xanthoxin + C25-Allenic-apo-aldehyde  (chloroplast)
   Genes: ATAre_2_3G23440
Subsystem: MetaCyc:abscisic acid biosynthesis

1. beta-carotene,reduced ferredoxin [iron-sulfur] cluster:oxygen 3-oxidoreductase, EC 1.14.15.24
   O2, oxygen + 2 H+, proton + 2 Reduced ferredoxin + beta-Carotene => H2O, water + 2 Oxidized ferredoxin + beta-Cryptoxanthin  (chloroplast)
   Genes: ATAre_2_4G32520 or ATAre_2_5G50920
2. beta-cryptoxanthin,reduced ferredoxin [iron-sulfur] cluster:oxygen 3-oxidoreductase, EC 1.14.15.24
   O2, oxygen + 2 H+, proton + 2 Reduced ferredoxin + beta-Cryptoxanthin => H2O, water + 2 Oxidized ferredoxin + Zeaxanthin  (chloroplast)
   Genes: ATAre_2_4G32520 or ATAre_2_5G50920
Subsystem: MetaCyc:zeaxanthin biosynthesis

1. Phosphoglucomutase, EC 5.4.2.2
   beta-D-glucose 6-phosphate <=> Glucose 1-phosphate  (chloroplast)
   Genes: ATAre_2_5G50170
2. alpha-D-glucose 1,6-phosphomutase, EC 5.4.2.2
   2 H+, proton + Glucose 1-phosphate <=> D-Glucose 6-phosphate  (chloroplast)
   Genes: ATAre_2_5G50170
Subsystem: MetaCyc:GDP-alpha-D-glucose biosynthesis

1. Phosphoglucomutase, EC 5.4.2.2
   beta-D-glucose 6-phosphate <=> Glucose 1-phosphate  (chloroplast)
   Genes: ATAre_2_5G50170
2. alpha-D-glucose 1,6-phosphomutase, EC 5.4.2.2
   2 H+, proton + Glucose 1-phosphate <=> D-Glucose 6-phosphate  (chloroplast)
   Genes: ATAre_2_5G50170
Subsystem: MetaCyc:dTDP-beta-L-rhamnose biosynthesis

1. L-ascorbate peroxidase, EC 1.11.1.11
   Hydrogen peroxide + 2 Ascorbate => 2 H2O, water + 2 Monodehydroascorbate  (chloroplast)
   Genes: ATAre_2_1G69160 or ATAre_2_4G16160
Subsystem: MetaCyc:ascorbate glutathione cycle

1. carbonate hydro-lyase (carbon-dioxide-forming), EC 4.2.1.1
   H+, proton + Bicarbonate <=> H2O, water + CO2, carbon dioxide  (chloroplast)
   Genes: ATAre_2_3G10590
Subsystem: MetaCyc:CO2 fixation into oxaloacetate (anaplerotic)

1. carbonate hydro-lyase (carbon-dioxide-forming), EC 4.2.1.1
   H+, proton + Bicarbonate <=> H2O, water + CO2, carbon dioxide  (chloroplast)
   Genes: ATAre_2_3G10590
Subsystem: MetaCyc:cyanate degradation

1. ATP sulfurylase, EC 2.7.7.4
   Adenosine 5-triphosphate + Sulfate + H+, proton => Diphosphate, Pyrophosphate + Adenosine 5-phosphosulfate  (chloroplast)
   Genes: ATAre_2_3G32020 or ATAre_2_4G21900 or ATAre_2_5G42580
2. ATP:adenylylsulfate 3'-phosphotransferase, EC 2.7.1.25
   Adenosine 5-triphosphate + 3 H+, proton + Adenosine 5-phosphosulfate => Adenosine 5-diphosphate + 3'-Phosphoadenylyl sulfate  (chloroplast)
   Genes: At2g14750 or At4g39940 or At5g67520
   Note: Imported from aragem model, gpr from Uniprot
Subsystem: MetaCyc:sulfate activation for sulfonation

1. CBP synthase, EC 6.3.5.5
   H2O, water + 2 Adenosine 5-triphosphate + Glutamine + Bicarbonate => 2 Adenosine 5-diphosphate + Orthophosphate + Glutamate + 2 H+, proton + Carbamoyl phosphate  (chloroplast)
   Genes: ATAre_2_1G36470 and ATAre_2_3G36640
Subsystem: MetaCyc:UMP biosynthesis I

1. CBP synthase, EC 6.3.5.5
   H2O, water + 2 Adenosine 5-triphosphate + Glutamine + Bicarbonate => 2 Adenosine 5-diphosphate + Orthophosphate + Glutamate + 2 H+, proton + Carbamoyl phosphate  (chloroplast)
   Genes: ATAre_2_1G36470 and ATAre_2_3G36640
Subsystem: UMP synthesis

1. Gln synthetase, EC 6.3.1.2
   Adenosine 5-triphosphate + Ammonia + Glutamate => Adenosine 5-diphosphate + Orthophosphate + Glutamine + H+, proton  (chloroplast)
   Genes: ATAre_2_5G35720
Subsystem: MetaCyc:L-glutamine biosynthesis I

1. Gln synthetase, EC 6.3.1.2
   Adenosine 5-triphosphate + Ammonia + Glutamate => Adenosine 5-diphosphate + Orthophosphate + Glutamine + H+, proton  (chloroplast)
   Genes: ATAre_2_5G35720
Subsystem: glutamine synthesis

1. For-THF ligase, EC 6.3.4.3
   Adenosine 5-triphosphate + Formate + 5,6,7,8-Tetrahydrofolate => Adenosine 5-diphosphate + Orthophosphate + 10-Formyltetrahydrofolate  (chloroplast)
Subsystem: THF recycling

1. Fd-NO2 reductase, EC 1.7.7.1
   8 H+, proton + Nitrite + 6 Reduced ferredoxin => 2 H2O, water + Ammonia + 6 Oxidized ferredoxin  (chloroplast)
   Genes: ATAre_2_2G16110
Subsystem: MetaCyc:nitrate reduction II (assimilatory)

1. Fd-NO2 reductase, EC 1.7.7.1
   8 H+, proton + Nitrite + 6 Reduced ferredoxin => 2 H2O, water + Ammonia + 6 Oxidized ferredoxin  (chloroplast)
   Genes: ATAre_2_2G16110
Subsystem: nitrate assimilation

1. inorganic PPiase, EC 3.6.1.1
   H2O, water + Diphosphate, Pyrophosphate => 2 Orthophosphate + H+, proton  (chloroplast)
   Genes: ATAre_2_5G17930
2. UDPG pyrophosphorylase, EC 2.7.7.9
   Uridine triphosphate + H+, proton + Glucose 1-phosphate <=> Diphosphate, Pyrophosphate + UDP-Glucose  (chloroplast)
   Genes: ATAre_2_3G51170
Subsystem: pyrophosphate recycling

1. Quinolinate synthase, EC 2.5.1.72
   glycerone phosphate + iminoaspartate => 2 H2O, water + Orthophosphate + H+, proton + quinolinate  (chloroplast)
   Genes: ATAre_2_5G48720
2. quinolinic acid phosphoribosyltransferase, EC 2.4.2.19
   2 H+, proton + 5-Phosphoribosyl 1-pyrophosphate + quinolinate => CO2, carbon dioxide + Diphosphate, Pyrophosphate + Nicotinic acid ribonucleotide  (chloroplast)
Subsystem: NAD synthesis

1. R5P diphosphokinase, EC 2.7.6.1
   Adenosine 5-triphosphate + D-Ribose 5-phosphate => Adenosine 5-monophosphate + H+, proton + 5-Phosphoribosyl 1-pyrophosphate  (chloroplast)
   Genes: ATAre_2_1G19500 or ATAre_2_1G38750 or ATAre_2_2G34260 or ATAre_2_2G43320
Subsystem: PRPP synthesis

1. Ribokinase, EC 2.7.1.15
   Adenosine 5-triphosphate + D-Ribose => Adenosine 5-diphosphate + H+, proton + D-Ribose 5-phosphate  (chloroplast)
   Genes: ATAre_2_1G25780
Subsystem: ADN salvage

1. Pyr dehydrogenase, EC 1.2.4.1
   (R)-N6-lipoyl-L-lysyl-[protein] + 2-(alpha-Hydroxyethyl)thiamine diphosphate => ThPP, Thiamine pyrophosphate + (R)-N6-(S8-acetyldihydrolipoyl)-L-lysine residue  (chloroplast)
   Genes: ATAre_2_1G10090 or ATAre_2_1G36680 or ATAre_2_2G33490
2. DHL acetyltransferase, EC 2.3.1.12
   CoA + (R)-N6-(S8-acetyldihydrolipoyl)-L-lysine residue <=> [FA0705] CoA 2:0 [Acetyl coenzyme A] + (R)-N6-dihydrolipoyl-L-lysyl-(protein)  (chloroplast)
   Genes: ATAre_2_1G40350 or ATAre_2_3G34700
Subsystem: pyruvate decarboxylation

1. UDPG epimerase, EC 5.1.3.2
   UDP-Glucose <=> UDP-alpha-D-galactose  (chloroplast)
   Genes: ATAre_2_2G37860
Subsystem: MetaCyc:UDP-alpha-D-galactose biosynthesis

1. UDPG epimerase, EC 5.1.3.2
   UDP-Glucose <=> UDP-alpha-D-galactose  (chloroplast)
   Genes: ATAre_2_2G37860
Subsystem: UDP-galactose synthesis

1. glycerol 3-phosphate acyltransferase, EC 2.3.1.15
   sn-Glycerol 3-phosphate [chloroplast] + [FA0706] 16:0-acp [Hexadecanoyl-[acyl-carrier-protein]] [chloroplast] => holo-[acyl-carrier-protein] [chloroplast] + [GP1005] LPA(16:0/0:0) [chloroplastMembrane]
   Genes: ATAre_2_1G38570
   Evidence: PMID 16774646
2. glycerol 3-phosphate acyltransferase, EC 2.3.1.15
   sn-Glycerol 3-phosphate [chloroplast] + [FA0706] 18:1(9Z)-acp [Oleoyl-(acyl-carrier-protein)] [chloroplast] => holo-[acyl-carrier-protein] [chloroplast] + [GP1005] LPA(18:1(9Z)/0:0), prokaryotic [chloroplastMembrane]
   Genes: ATAre_2_1G38570
   Evidence: PMID 16774646
Subsystem: lysophosphatidic acid synthesis, chloroplast

1. 1-acyl-sn-glycerol-3-phosphate acyltransferase, EC 2.3.1.n4
   [FA0706] 16:0-acp [Hexadecanoyl-[acyl-carrier-protein]] [chloroplast] + [GP1005] LPA(16:0/0:0) [chloroplastMembrane] => holo-[acyl-carrier-protein] [chloroplast] + [GP1001] PA(16:0/16:0) [chloroplastMembrane]
   Genes: ATAre_2_4G37400
   Evidence: PMID 15169931
2. 1-acyl-sn-glycerol-3-phosphate acyltransferase, EC 2.3.1.n4
   [FA0706] 16:0-acp [Hexadecanoyl-[acyl-carrier-protein]] [chloroplast] + [GP1005] LPA(18:1(9Z)/0:0), prokaryotic [chloroplastMembrane] => holo-[acyl-carrier-protein] [chloroplast] + [GP1001] PA(18:1(9Z)/16:0), prokaryotic [chloroplastMembrane]
   Genes: ATAre_2_4G37400
   Evidence: PMID 15169931
Subsystem: phosphatidic acid synthesis, chloroplast

1. CDP-diacylglycerol synthase, EC 2.7.7.41
   Cytidine triphosphate [chloroplast] + H+, proton [chloroplast] + [GP1001] PA(18:1(9Z)/16:0), prokaryotic [chloroplastMembrane] => Diphosphate, Pyrophosphate [chloroplast] + [GP1301] CDP-DG(18:1(9Z)/16:0), prokaryotic [chloroplastMembrane]
   Genes: ATAre_2_2G43950 or ATAre_2_3G55490
Subsystem: CDP-diacylglycerol synthesis, chloroplast

1. phosphatidylglycerol-phosphate synthase, EC 2.7.8.5
   sn-Glycerol 3-phosphate [chloroplast] + [GP1301] CDP-DG(18:1(9Z)/16:0), prokaryotic [chloroplastMembrane] => Cytidine 5-monophosphate [chloroplast] + H+, proton [chloroplast] + [GP0501] PGP(18:1(9Z)/16:0), prokaryotic [chloroplastMembrane]
   Genes: ATAre_2_2G38040
Subsystem: phosphatidylglycerophosphate synthesis, chloroplast

1. sulfoquinovosyl transferase, EC 2.4.1.-
   UDP-6-sulfoquinovose [chloroplast] + [GL0201] DG(16:0/18:2(9Z,12Z)), eukaryotic [chloroplastMembrane] => Uridine diphosphate [chloroplast] + H+, proton [chloroplast] + [GL0501] SQDG(16:0/18:2(9Z,12Z)), eukaryotic [chloroplastMembrane]
   Genes: ATAre_2_5G10280
2. sn-2 acyl-lipid omega-3 desaturase, chloroplastic, EC 1.14.19.35
   O2, oxygen [chloroplast] + 2 H+, proton [chloroplast] + 2 Reduced ferredoxin [chloroplast] + [GL0501] SQDG(16:0/18:2(9Z,12Z)), eukaryotic [chloroplastMembrane] => 2 H2O, water [chloroplast] + 2 Oxidized ferredoxin [chloroplast] + [GL0501] SQDG(16:0/18:3(9Z,12Z,15Z)), eukaryotic [chloroplastMembrane]
   Genes: ATAre_2_3G19980 or ATAre_2_5G14340
   Evidence: PMID 15545277
Subsystem: sulfolipid synthesis, eukaryotic pathway

1. UDP-sulfoquinovose synthase, EC 3.13.1.1
   UDP-Glucose + H+, proton + Sulfite => H2O, water + UDP-6-sulfoquinovose  (chloroplast)
   Genes: ATAre_2_4G39890
Subsystem: MetaCyc:sulfoquinovosyl diacylglycerol biosynthesis

1. heat Inducible Lipase, EC 3.1.1.-
   H2O, water [chloroplast] + [GL0501] MGDG(18:2(9Z,12Z)_18:3(9Z,12Z,15Z)) [chloroplastMembrane] => H+, proton [chloroplast] + [FA0101] FA 18:3(9Z,12Z,15Z) [chloroplastMembrane] + [GL0401] MGMG(0:0/18:2(9Z,12Z)) [chloroplast]
Subsystem: lipid remodeling, heat shock stress

1. 13-lipoperoxidase, EC 1.13.11.12
   O2, oxygen [chloroplast] + [FA0101] FA 18:3(9Z,12Z,15Z) [chloroplastMembrane] => [FA0200] FA 18:3;O2 [(9Z,11E,15Z)-(13S)-Hydroperoxyoctadeca-9,11,15-trienoate] [chloroplastMembrane]
   Genes: ATAre_2_1G59750 or ATAre_2_1G64450 or ATAre_2_3G40940
Subsystem: MetaCyc:alpha-linolenate metabolites biosynthesis

1. 13-lipoperoxidase, EC 1.13.11.12
   O2, oxygen [chloroplast] + [FA0101] FA 18:3(9Z,12Z,15Z) [chloroplastMembrane] => [FA0200] FA 18:3;O2 [(9Z,11E,15Z)-(13S)-Hydroperoxyoctadeca-9,11,15-trienoate] [chloroplastMembrane]
   Genes: ATAre_2_1G59750 or ATAre_2_1G64450 or ATAre_2_3G40940
Subsystem: MetaCyc:traumatin and (Z)-3-hexen-1-yl acetate biosynthesis

1. dimethylallyltranstransferase_d0, EC 2.5.1.1
   [PR0101] Isopentenyl_diphosphate + Dimethylallyl_diphosphate => Diphosphate, Pyrophosphate + Geranyl_diphosphate  (chloroplast)
Subsystem: MetaCyc:geranyl diphosphate biosynthesis

1. dimethylallyltranstransferase_d0, EC 2.5.1.1
   [PR0101] Isopentenyl_diphosphate + Dimethylallyl_diphosphate => Diphosphate, Pyrophosphate + Geranyl_diphosphate  (chloroplast)
2. (2E,6E)-farnesyl diphosphate synthase, EC 2.5.1.10
   [PR0101] Isopentenyl_diphosphate + Geranyl_diphosphate => Diphosphate, Pyrophosphate + [PR010301] trans_trans-Farnesyl_diphosphate  (chloroplast)
   Genes: ATAre_2_3G23500 or ATAre_2_3G23530 or ATAre_2_3G23550 or ATAre_2_3G37960 or (ATAre_2_2G18600 and ATAre_2_4G45320) or (ATAre_2_4G43630 and ATAre_2_4G45320)
Subsystem: MetaCyc:trans, trans-farnesyl diphosphate biosynthesis

1. (2E,6E)-farnesyl diphosphate synthase, EC 2.5.1.10
   [PR0101] Isopentenyl_diphosphate + Geranyl_diphosphate => Diphosphate, Pyrophosphate + [PR010301] trans_trans-Farnesyl_diphosphate  (chloroplast)
   Genes: ATAre_2_3G23500 or ATAre_2_3G23530 or ATAre_2_3G23550 or ATAre_2_3G37960 or (ATAre_2_2G18600 and ATAre_2_4G45320) or (ATAre_2_4G43630 and ATAre_2_4G45320)
Subsystem: MetaCyc:polyisoprenoid biosynthesis

1. geranylgeranyl pyrophosphate synthetase d0, EC 2.5.1.29
   [PR0101] Isopentenyl_diphosphate + [PR010301] trans_trans-Farnesyl_diphosphate <=> Diphosphate, Pyrophosphate + Geranylgeranyl_diphosphate  (chloroplast)
   Genes: At1g17050 or ATAre_2_2G18600 or At1g78510 or ATAre_2_3G23500 or ATAre_2_3G23530 or ATAre_2_3G23550 or ATAre_2_3G37960 or ATAre_2_4G43630 or (ATAre_2_2G18600 and ATAre_2_4G45320) or (ATAre_2_4G43630 and ATAre_2_4G45320)
Subsystem: MetaCyc:geranylgeranyl diphosphate biosynthesis

1. geranylgeranyl pyrophosphate synthetase d0, EC 2.5.1.29
   [PR0101] Isopentenyl_diphosphate + [PR010301] trans_trans-Farnesyl_diphosphate <=> Diphosphate, Pyrophosphate + Geranylgeranyl_diphosphate  (chloroplast)
   Genes: At1g17050 or ATAre_2_2G18600 or At1g78510 or ATAre_2_3G23500 or ATAre_2_3G23530 or ATAre_2_3G23550 or ATAre_2_3G37960 or ATAre_2_4G43630 or (ATAre_2_2G18600 and ATAre_2_4G45320) or (ATAre_2_4G43630 and ATAre_2_4G45320)
Subsystem: MetaCyc:plaunotol biosynthesis

1. carotenoid psi-end group lyase (decyclizing); 5.5.1.18
   Lycopene => delta-Carotene  (chloroplast)
   Genes: ATAre_2_5G55240
2. carotenoid beta-end group lyase (decyclizing); 5.5.1.19
   delta-Carotene => alpha-Carotene  (chloroplast)
Subsystem: MetaCyc:alpha-carotene biosynthesis

1. carotenoid beta-end group lyase (decyclizing); 5.5.1.19
   delta-Carotene => alpha-Carotene  (chloroplast)
Subsystem: MetaCyc:lutein biosynthesis